One subsystem of 312175.13 (emmamglass/PATHGENN), a genome-scale metabolic model of Leptospira interrogans serovar Bataviae: 6 reactions and 6 genes.
The model file names no subsystems; reactions are grouped by the subsystem or pathway that their identifiers have in BiGG, VMH, KEGG or MetaCyc, so a group may be only a fragment of its pathway.
The model names genes by KEGG entries, such as baj:BCTU_367. These are probably homologs, not this organism's own genes.

reaction | equation | compartment | EC | gene rule | PMID
Pimelyl-[Acyl-Carrier Protein] Methyl Ester Hydrolase | O-[S-(6-methoxycarbonylhexanoyl)pantetheine-4'-phosphoryl]-L-serine(1-) residue + H2O <-> 7-Hydroxy-7-oxoheptanoyl-[acyl-carrier protein] + Methanol | cytosol | 3.1.1.85 | baj:BCTU_367 or nst:Nstercoris_00483 | -
Biotin:CoA ligase (AMP-forming) | BIOT + ATP -> Biotinyl-5-AMP + PPi | cytosol | 6.2.1.11, 6.3.4.10, 6.3.4.11 | lil:LA_0832 | -
Biotinyl-5'-AMP:apo-[carboxylase] ligase (AMP-forming) | Apo-[carboxylase] + Biotinyl-5-AMP <-> AMP + 2 H+ + Holo-[carboxylase] | cytosol | 6.3.4.10, 6.3.4.11, 6.3.4.15 | lil:LA_0832 | -
6-Carboxyhexanoyl-Coa:L-Alanine C-Carboxyhexanoyltransferase (Decarboxylating) | Pimeloyl-CoA + L-Alanine + H+ <-> 8-Amino-7-oxononanoate + CoA + CO2 | cytosol | 2.3.1.47 | lis:LIL_11905 | -
7,8-diaminonanoate transaminase | S-Adenosyl-L-methionine + 8-Amino-7-oxononanoate <-> S-Adenosyl-4-methylthio-2-oxobutanoate + 7-8-Diaminononanoate | cytosol | 2.6.1.62 | lic:LIC_11778 | -
7,8-Diaminononanoate:carbon-dioxide cyclo-ligase | 7-8-Diaminononanoate + ATP + CO2 -> Dethiobiotin + ADP + Phosphate + 3 H+ | cytosol | 6.3.3.3 | lis:LIL_11904 | -

Subsystem: Biotin metabolism